One subsystem of Lactobacillus mali strain ATCC 27304 (Tjmoutinho/Lactobacillus), a genome-scale metabolic model of Liquorilactobacillus mali: 7 reactions and 4 genes.
The model file names no subsystems; reactions are grouped by the subsystem or pathway that their identifiers have in BiGG, VMH, KEGG or MetaCyc, so a group may be only a fragment of its pathway.

1. N6-Acetyl-LL-2,6-diaminoheptanedioate amidohydrolase, EC 3.5.1.47
   H2O + N-acetyl-LL-2,6-diaminopimelate ⇌ Acetate + LL-2,6-Diaminopimelate  (cytosol)
   Genes: 1618_._3_._peg_._493

2. LL-2,6-Diaminoheptanedioate 2-epimerase, EC 5.1.1.7
   LL-2,6-Diaminopimelate ⇌ meso-2,6-Diaminopimelate  (cytosol)
   Genes: 1618_._3_._peg_._126

3. meso-2,6-diaminoheptanedioate carboxy-lyase (L-lysine-forming), EC 4.1.1.20
   H+ + meso-2,6-Diaminopimelate ⇌ CO2 + L-Lysine  (cytosol)
   Genes: 1618_._3_._peg_._917

4. UDP-N-acetylmuramoyl-L-alanyl-D-glutamate:(L)-meso-2,6-diaminoheptanedioate gamma-ligase (ADP-forming), EC 6.3.2.13
   ATP + meso-2,6-Diaminopimelate + UDP-N-acetylmuramoyl-L-alanyl-D-glutamate → ADP + Phosphate + H+ + UDP-N-acetylmuramoyl-L-alanyl-D-gamma-glutamyl-meso-2-6-diaminopimelate  (cytosol)

5. UDP-N-acetylmuramoyl-L-alanyl-D-glutamyl-meso-2,6-diaminoheptanedioate:D-alanyl-D-alanine ligase(ADP-forming), EC 6.3.2.10, 6.3.2.15
   ATP + Ala-Ala + UDP-N-acetylmuramoyl-L-alanyl-D-gamma-glutamyl-meso-2-6-diaminopimelate → ADP + Phosphate + H+ + UDP-N-acetylmuramoyl-L-alanyl-D-glutamyl-6-carboxy-L-lysyl-D-alanyl- D-alanine  (cytosol)

6. rxn03012, EC 3.5.99.-
   L-2-Amino-6-oxopimelate → H2O + H+ + tetrahydrodipicolinate  (cytosol)

7. Acetyl-CoA:L-2,3,4,5-tetrahydrodipicolinate N2-acetyltransferase, EC 2.3.1.89
   H2O + Acetyl-CoA + tetrahydrodipicolinate ⇌ CoA + L-2-Acetamido-6-oxopimelate  (cytosol)
   Genes: 1618_._3_._peg_._492

Subsystem: Lysine biosynthesis